Isoquinoline alkaloid biosynthesis in Desulfurispirillum indicum (strain ATCC BAA-1389 / S5)
Subsystem of Path2Models BMID000000141389, a genome-scale metabolic model of Desulfurispirillum indicum (strain ATCC BAA-1389 / S5). It holds 2 reactions and 3 genes.
The model assigns no subsystems; reactions are grouped by the KEGG pathway of their KEGG reaction, so a group may be only a fragment of its pathway. Arrows are two-way because the pipeline did not curate directions.

reaction | equation | compartment | EC | gene rule | PMID
L-tyrosine:2-oxoglutarate aminotransferase | 2-oxoglutarate + L-tyrosine zwitterion <-> 3-(4-hydroxyphenyl)pyruvate + L-glutamate | intracellular | 2.6.1.1, 2.6.1.5, 2.6.1.57, 2.6.1.9 | Selin_0632 or Selin_0722 or Selin_1653 | -
L-Tyrosine:oxygen oxidoreductase (deaminating) | H(+) + H2O + dioxygen + L-tyrosine zwitterion <-> H(+) + NH4(+) + 3-(4-hydroxyphenyl)pyruvate + hydrogen peroxide | intracellular | 1.4.3.2 | Selin_0632 or Selin_0722 or Selin_1653 | -

Genes: Selin_0632, Selin_0722, Selin_1653